Cardiolipin Biosynthesis CL(a-13:0/i-24:0/i-13:0/a-17:0)[rac] (SMP0536628)

Organism: Mus musculus
Category: Metabolite Pathway / Metabolic

Summary:
Cardiolipin (CL) is an important component of the inner mitochondrial membrane where it constitutes about 20% of the total lipid composition. It is essential for the optimal function of numerous enzymes that are involved in mitochondrial energy metabolism (Wikipedia). Cardiolipin biosynthesis occurs mainly in the mitochondria, but there also exists an alternative synthesis route for CDP-diacylglycerol that takes place in the endoplasmic reticulum. This second route may supplement this pathway. All membrane-localized enzymes are coloured dark green in the image. First, dihydroxyacetone phosphate (or glycerone phosphate) from glycolysis is used by the cytosolic enzyme glycerol-3-phosphate dehydrogenase [NAD(+)] to synthesize sn-glycerol 3-phosphate. Second, the mitochondrial outer membrane enzyme glycerol-3-phosphate acyltransferase esterifies an acyl-group to the sn-1 position of sn-glycerol 3-phosphate to form 1-acyl-sn-glycerol 3-phosphate (lysophosphatidic acid or LPA). Third, the enzyme 1-acyl-sn-glycerol-3-phosphate acyltransferase converts LPA into phosphatidic acid (PA or 1,2-diacyl-sn-glycerol 3-phosphate) by esterifying an acyl-group to the sn-2 position of the glycerol backbone. PA is then transferred to the inner mitochondrial membrane to continue cardiolipin synthesis. Fourth, magnesium-dependent phosphatidate cytidylyltransferase catalyzes the conversion of PA into CDP-diacylglycerol. Fifth, CDP-diacylglycerol--glycerol-3-phosphate 3-phosphatidyltransferase synthesizes phosphatidylglycerophosphate (PGP). Sixth, phosphatidylglycerophosphatase and protein-tyrosine phosphatase dephosphorylates PGP to form phosphatidylglycerol (PG). Last, cardiolipin synthase catalyzes the synthesis of cardiolipin by transferring a phosphatidyl group from a second CDP-diacylglycerol to PG. It requires a divalent metal cation cofactor.

Reactions among these elements:
1. Dihydroxyacetone phosphate + NADH => Glycerol 3-phosphate + NAD; catalysed by Glycerol-3-phosphate dehydrogenase [NAD(+)], cytoplasmic (Gpd1)
2. Anteisotridecanoyl-CoA + Glycerol 3-phosphate => Coenzyme A + LysoPA(a-13:0/0:0); catalysed by Glycerol-3-phosphate acyltransferase
3. LysoPA(a-13:0/0:0) + Isotetracosanoyl-CoA => PA(a-13:0/i-24:0) + Coenzyme A; catalysed by 1-Acyl-sn-glycerol-3-phosphate acyltransferase epsilon
4. Cytidine triphosphate + PA(a-13:0/i-24:0) => Pyrophosphate + CDP-DG(a-13:0/i-24:0); catalysed by Phosphatidate cytidylyltransferase 2
5. CDP-DG(a-13:0/i-24:0) + Glycerol 3-phosphate => PGP(a-13:0/i-24:0) + Cytidine monophosphate; catalysed by CDP-diacylglycerol--glycerol-3-phosphate 3-phosphatidyltransferase, mitochondrial

Proteins:
Glycerol-3-phosphate dehydrogenase [NAD(+)], cytoplasmic (Gpd1, P13707); Glycerol-3-phosphate dehydrogenase [NAD(+)], cytoplasmic (Gpd1, Q5DTS5); 1-Acyl-sn-glycerol-3-phosphate acyltransferase epsilon (Agpat5, Q9D1E8); 1-acyl-sn-glycerol-3-phosphate acyltransferase epsilon (Agpat5, Q8CGN6); Phosphatidate cytidylyltransferase 2 (Cds2, Q99L43); Phosphatidate cytidylyltransferase 2 (Cds2, Q6NSU1); CDP-diacylglycerol--glycerol-3-phosphate 3-phosphatidyltransferase, mitochondrial (Pgs1, Q8BHF7); CDP-diacylglycerol--glycerol-3-phosphate 3-phosphatidyltransferase, mitochondrial (Pgs1, Q8R4R7); Phosphatidylglycerophosphatase and protein-tyrosine phosphatase 1 (Ptpmt1, Q66GT5); Phosphatidylglycerophosphatase and protein-tyrosine phosphatase 1 (Ptpmt1, Q9D622); Glycerol-3-phosphate acyltransferase; Cardiolipin synthase

Genes in the diagram:
Gpam, Crls1

Metabolites:
Anteisotridecanoyl-CoA; CDP-DG(a-13:0/i-24:0); CDP-DG(i-13:0/a-17:0); Coenzyme A; Cytidine monophosphate; Cytidine triphosphate; Dihydroxyacetone phosphate; Glycerol 3-phosphate; Hydrogen Ion; Isotetracosanoyl-CoA; LysoPA(a-13:0/0:0); NAD; NADH; PA(a-13:0/i-24:0); PG(16:0/16:0); PGP(a-13:0/i-24:0); Phosphate; Pyrophosphate; Water

References:
PMID 3027100, PMID 3755721, PMID 3015943, PMID 1721057, PMID 16682971, PMID 16141072